UTP and CTP de novo biosynthesis in Brevundimonas naejangsanensis
Subsystem of Brevundimonas-naejangsanensis (paromita98/RECONSTRUCTION-OF-GENOME-SCALE-METABOLIC-MODEL), a genome-scale metabolic model of Brevundimonas naejangsanensis. It holds 17 reactions and 4 genes.

1. ATP:2'-deoxy-5-hydroxymethylcytidine-5'-diphosphate phosphotransferase (rxn00107_c0), EC 2.7.4.6
   ATP + 2'-Deoxy-5-hydroxymethylcytidine-5'-diphosphate ⇌ ADP + 2'-Deoxy-5-hydroxymethylcytidine-5'-triphosphate  (cytosol)
   Genes: NZ_CP032707_1_12503_12087

2. ATP:UDP phosphotransferase (rxn00117_c0), EC 2.7.4.6
   ATP + UDP ⇌ ADP + UTP  (cytosol)
   Genes: NZ_CP032707_1_12503_12087

3. UTP:ammonia ligase(ADP-forming) (rxn00410_c0), EC 6.3.4.2
   NH3 + ATP + UTP → Phosphate + 2 H+ + ADP + CTP  (cytosol)
   Genes: NZ_CP032707_1_2834257_2832608

4. ATP:CDP phosphotransferase (rxn00409_c0), EC 2.7.4.6
   ATP + CDP ⇌ ADP + CTP  (cytosol)
   Genes: NZ_CP032707_1_12503_12087

5. UTP:L-glutamine amido-ligase (ADP-forming) (rxn00412_c0), EC 6.3.4.2
   H2O + ATP + UTP + L-Glutamine → Phosphate + 2 H+ + ADP + L-Glutamate + CTP  (cytosol)
   Genes: NZ_CP032707_1_2834257_2832608

6. ATP:UMP phosphotransferase (rxn00119_c0), EC 2.7.4.22, 2.7.4.14, 2.7.4.5
   H+ + ATP + UMP ⇌ ADP + UDP  (cytosol)
   Genes: NZ_CP032707_1_2872994_2872260

7. ATP:GDP phosphotransferase (rxn00237_c0), EC 2.7.4.6
   ATP + GDP ⇌ ADP + GTP  (cytosol)
   Genes: NZ_CP032707_1_12503_12087

8. ATP:nucleoside-diphosphate phosphotransferase (rxn00238_c0), EC 2.7.4.6
   ATP + NDP ⇌ ADP + NTP  (cytosol)
   Genes: NZ_CP032707_1_12503_12087

9. ATP:CMP phosphotransferase (rxn00364_c0), EC 2.7.4.22, 2.7.4.14, 2.7.4.5
   H+ + ATP + CMP → ADP + CDP  (cytosol)
   Genes: NZ_CP032707_1_1672110_1672742 or NZ_CP032707_1_2872994_2872260

10. ATP:IDP phosphotransferase (rxn00515_c0), EC 2.7.4.6
   ATP + IDP ⇌ ADP + ITP  (cytosol)
   Genes: NZ_CP032707_1_12503_12087

11. ATP:dADP phosphotransferase (rxn00839_c0), EC 2.7.4.6
   ATP + dADP ⇌ ADP + dATP  (cytosol)
   Genes: NZ_CP032707_1_12503_12087

12. ATP:dCMP phosphotransferase (rxn01219_c0), EC 2.7.4.22, 2.7.4.14, 2.7.4.5
   H+ + ATP + dCMP ⇌ ADP + dCDP  (cytosol)
   Genes: NZ_CP032707_1_1672110_1672742 or NZ_CP032707_1_2872994_2872260

13. ATP:dCDP phosphotransferase (rxn01673_c0), EC 2.7.4.6
   ATP + dCDP ⇌ ADP + dCTP  (cytosol)
   Genes: NZ_CP032707_1_12503_12087

14. ATP:dGDP phosphotransferase (rxn01353_c0), EC 2.7.4.6
   ATP + dGDP ⇌ ADP + dGTP  (cytosol)
   Genes: NZ_CP032707_1_12503_12087

15. ATP:dTDP phosphotransferase (rxn01512_c0), EC 2.7.4.6
   ATP + dTDP ⇌ ADP + TTP  (cytosol)
   Genes: NZ_CP032707_1_12503_12087

16. ATP:dUDP phosphotransferase (rxn01678_c0), EC 2.7.4.6
   ATP + dUDP ⇌ ADP + dUTP  (cytosol)
   Genes: NZ_CP032707_1_12503_12087

17. ATP:dIDP phosphotransferase (rxn02517_c0), EC 2.7.4.6
   ATP + dIDP ⇌ ADP + dITP  (cytosol)
   Genes: NZ_CP032707_1_12503_12087